One subsystem of AGORA2 Streptococcus sanguinis SK1058, a genome-scale metabolic model of Streptococcus sanguinis SK1058, version 2.01: 6 reactions and 6 genes.

reaction | equation | compartment | EC | gene rule | PMID
Alanyl Aminopeptidase (Cys-Gly) | L-cysteinylglycine + H2O -> L-cysteine + Glycine | cytosol | 3.4.11.1, 3.4.11.2, 3.4.11.23, 3.4.13.-, 3.4.13.18 | (WP_002897263.1 or HMPREF9395_RS06965) or HMPREF9395_RS10750 | -
Gamma-Glutamylcysteine Synthetase | ATP + L-cysteine + L-glutamate -> ADP + gamma-L-Glutamyl-L-cysteine + H+ + phosphate | cytosol | 6.3.2.2 | HMPREF9395_RS00780 | -
Glutathione Synthetase | ATP + gamma-L-Glutamyl-L-cysteine + Glycine -> ADP + Reduced glutathione + H+ + phosphate | cytosol | 6.3.2.3 | HMPREF9395_RS00780 | -
Glutathione: 15-HPETE oxidoreductase | 15(S)-HPETE(1-) + 2 Reduced glutathione <-> Oxidized glutathione + H2O + (15S)-15-Hydroxy-5,8,11-cis-13-trans-eicosatetraenoate | cytosol | - | DQM63_RS07390 | -
glutathione disulfide reductase | 2 Reduced glutathione + NADP+ <-> Oxidized glutathione + H+ + NADPH | cytosol | 1.8.1.7 | HMPREF9395_RS07170 | -
Glutathione Peroxidase | 2 Reduced glutathione + Hydrogen peroxide -> Oxidized glutathione + 2 H2O | cytosol | 1.11.1.9 | DQM63_RS07390 or DQM63_RS07390 | -

Genes: WP_002897263.1, HMPREF9395_RS06965, HMPREF9395_RS10750, HMPREF9395_RS00780, DQM63_RS07390, HMPREF9395_RS07170

Subsystem: Glutathione metabolism